Pathway: Monobactam biosynthesis - Endozoicomonas sp. GU-1
KEGG pathway eng00261
Organism: Endozoicomonas sp. GU-1 (Prokaryotes > Bacteria > other Gammaproteobacteria > Endozoicomonas)
Genes are placed on KEGG's reference pathway by orthology. The organism may not use every step.
Only part of this genome's gene assignments is listed here.
Class: Metabolism > Biosynthesis of other secondary metabolites

Monobactams are beta-lactam antibiotics containing a monocyclic beta-lactam nucleus, which is structurally different from penicillin and cephalosporin core structures with another fused ring. This diagram shows biosynthesis of nocardicin A, a naturally occurring monobactam, via the pentapeptide formed by condensation of L-4-hydroxyphenylglycine (L-pHPG), L-arginine and L-serine. Other naturally occurring monobactams are also shown but the biosynthetic pathway is not yet fully characterized. Sulfazecin and other 3-aminomonobactamic acid derivatives are derived from serine or threonine, and tabtoxinine-beta-lactam is a phytotoxin. Aztreonam, a synthetic monobactam originally isolated as SQ 26,180 from Chromobacterium violaceum, is the first clinically used monobactam.

## Reactions
* L-Aspartate => 4-Phospho-L-aspartate. ATP + L-Aspartate <=> ADP + 4-Phospho-L-aspartate (R00480, EC 2.7.2.4). Catalysed by aspartate kinase: O2T12_15075.
* Sulfate => Adenylyl sulfate. ATP + Sulfate <=> Diphosphate + Adenylyl sulfate (R00529, EC 2.7.7.4). Catalysed by bifunctional enzyme CysN/CysC: cysN (O2T12_21525); sulfate adenylyltransferase subunit 2: cysD (O2T12_21530).
* Pyruvate + L-Aspartate 4-semialdehyde => (2S,4S)-4-Hydroxy-2,3,4,5-tetrahydrodipicolinate. L-Aspartate 4-semialdehyde + Pyruvate <=> (2S,4S)-4-Hydroxy-2,3,4,5-tetrahydrodipicolinate + H2O (R10147, EC 4.3.3.7). Catalysed by 4-hydroxy-tetrahydrodipicolinate synthase: dapA (O2T12_17545).
* (2S,4S)-4-Hydroxy-2,3,4,5-tetrahydrodipicolinate => 2,3,4,5-Tetrahydrodipicolinate. 2,3,4,5-Tetrahydrodipicolinate + NAD+ + H2O <=> (2S,4S)-4-Hydroxy-2,3,4,5-tetrahydrodipicolinate + NADH + H+ (R04198, EC 1.17.1.8). Catalysed by 4-hydroxy-tetrahydrodipicolinate reductase: dapB (O2T12_20290).
* (2S,4S)-4-Hydroxy-2,3,4,5-tetrahydrodipicolinate => 2,3,4,5-Tetrahydrodipicolinate. 2,3,4,5-Tetrahydrodipicolinate + NADP+ + H2O <=> (2S,4S)-4-Hydroxy-2,3,4,5-tetrahydrodipicolinate + NADPH + H+ (R04199, EC 1.17.1.8). Catalysed by 4-hydroxy-tetrahydrodipicolinate reductase: dapB.

## Other genes on the map
* O2T12_15970: Asd/ArgC dimerization domain-containing protein [K00133; EC 1.2.1.11]
* asd (O2T12_15980): aspartate-semialdehyde dehydrogenase [K00133; EC 1.2.1.11]
